EMBL GEMs Campylobacter lari RM2100 RM2100 ATCC BAA 1060D: Murein Recycling
Organism: Campylobacter lari RM2100 RM2100 ATCC BAA 1060D
7 reactions and 8 genes.
The model file names no subsystems; reactions are grouped by the subsystem or pathway that their identifiers have in BiGG, VMH, KEGG or MetaCyc, so a group may be only a fragment of its pathway.

1. Murein L,D-endopeptidase (murein3px3p) (periplasm) (MLDEP1pp)
   H2O + Two disacharide linked murein units, tripeptide crosslinked tripeptide (A2pm->A2pm) (middle of chain) → Two linked disacharide tripeptide murein units (uncrosslinked, middle of chain)  (periplasm)
   Genes: WP_012660964.1 or WP_012660975.1 or WP_012661339.1 or WP_012661399.1 or WP_012661924.1

2. Murein lytic transglycosylase (murein3p3p) (periplasm) (MLTGY3pp)
   Two linked disacharide tripeptide murein units (uncrosslinked, middle of chain) → 2 N-Acetyl-D-glucosamine(anhydrous)N-Acetylmuramyl-tripeptide  (periplasm)
   Genes: WP_012661366.1 or WP_049752006.1

3. N-Acetyl-D-glucosamine(anhydrous)N-Acetylmuramyl-tripeptide amidase (periplasm) (AGM3PApp)
   N-Acetyl-D-glucosamine(anhydrous)N-Acetylmuramyl-tripeptide + H2O → L-alanine-D-glutamate-meso-2,6-diaminoheptanedioate + N-Acetyl-D-glucosamine(anhydrous)N-Acetylmuramic acid  (periplasm)

4. Tripeptide (LalaDgluMdap) transport via ABC system (periplasm) (3PEPTabcpp)
   ATP [cytosol] + H2O [cytosol] + L-alanine-D-glutamate-meso-2,6-diaminoheptanedioate [periplasm] → L-alanine-D-glutamate-meso-2,6-diaminoheptanedioate [cytosol] + ADP [cytosol] + H+ [cytosol] + Phosphate [cytosol]

5. L-alanyl-gamma-D-glutamyl-meso-diaminopimelate hydrolase (LADGMDH)
   L-alanine-D-glutamate-meso-2,6-diaminoheptanedioate + H2O → Meso-2,6-Diaminoheptanedioate + L-alanine-D-glutamate  (cytosol)

6. L-alanyl-gamma-glutamate epimerase (ALAGLUE), EC 5.1.1.20
   L-alanine-D-glutamate ⇌ L-alanine-L-glutamate  (cytosol)

7. L-alanyl-gamma-L-glutamate peptidase (LALGP), EC 3.4.13.18
   L-alanine-L-glutamate + H2O → L-Alanine + L-Glutamate  (cytosol)
   Genes: WP_012661279.1